One subsystem of Mergem of Model Exported from COBRA Toolbox translated to bigg (mergem v1.1.0) (felipeg210303/GEMcompare), a genome-scale metabolic model of an organism or community that the file does not name: 85 reactions.
The model file names no subsystems; reactions are grouped by the subsystem or pathway that their identifiers have in BiGG, VMH, KEGG or MetaCyc, so a group may be only a fragment of its pathway.

1. L serine transport in via proton symport
   H [extracellular space] + L_Serine [extracellular space] -> H [cytoplasm] + L_Serine [cytoplasm]

Boundary reactions, extracellular space, leaves the system: 2 Dehydro 3 deoxy D gluconate; 4_Aminobutanoate; L_Cysteate; L_Arabinitol; Acetoacetate; N Acetyl D glucosamine; N Acetyl D mannosamine; N_Acetylneuraminate; R Acetoin; Adenine; Adenosine; 2_Oxoglutarate; D_Alanine; AMP; D_Arabinose; L_Arginine; ARSENOBETAINE; L_Asparagine; L_Aspartate; R R 2 3 Butanediol; Cob II alamin; Cadmium; Cys_Gly; Choline_sulfate; Chorismate; CMP; L_Carnitine; chromate_CrO4; crotonobetaine; L_Cysteine; Cytidine; Deoxyadenosine; Deoxycytidine; Dextrin; dTMP; Ethanolamine; Folate; Fumarate; D Glucose 6 phosphate; gamma_butyrobetaine; D_Glucarate; L_Glutamine; D_Glutamate; L_Glutamate; Glycolate; Guanosine; Hydrogen_peroxide; hexanesulfonate; Mercury charged 2; L_Histidine; Hypoxanthine; Inosine; L_Lysine; D_Malate; L_Malate; D Mannose 6 phosphate; D_Methionine; L_Methionine; MOPS; Methanesulfonate; L_Phenylalanine; R Pantothenate; Propionate; Diphosphate; L_Proline; D_Sorbitol; D_Serine; L_Serine; L_Sorbose; Succinate; Thymidine; L_Tryptophan; L_Tyrosine; Urea; Uridine.

Boundary reactions, cytoplasm, leaves the system: Arbutin; Diacetyl; Galactitol; D_Glucosamine; Oxidized_glutathione; Methanol; D_Mannitol; Salicin.

Boundary reactions, extracellular space, enters the system: O2.

Subsystem: Exchange/demand reaction